Lactobacillus reuteri I5007 (Tjmoutinho/Lactobacillus): Reactions with no subsystem (part 2 of 2)
Organism: Limosilactobacillus reuteri I5007
276 reactions and 199 genes.

140. ADP:D-fructose-6-phosphate 1-phosphotransferase, EC 2.7.1.146
   ADP + D-fructose-6-phosphate <-> AMP + 2 H+ + D-fructose-1,6-bisphosphate  (cytosol)
   Genes: 1340495_._3_._peg_._1530 or 1340495_._3_._peg_._679

141. CTP:D-fructose-6-phosphate 1-phosphotransferase, EC 2.7.1.11
   CTP + D-fructose-6-phosphate <-> H+ + CDP + D-fructose-1,6-bisphosphate  (cytosol)
   Genes: 1340495_._3_._peg_._475 or 1340495_._3_._peg_._676

142. D-glucose-6-phosphate aldose-ketose-isomerase, EC 5.3.1.9
   D-glucose-6-phosphate <-> D-fructose-6-phosphate  (cytosol)
   Genes: 1340495_._3_._peg_._1496

143. Maltodextrin glucosidase (maltoheptaose)
   H2O + Maltoheptaose <-> D-Glucose + Maltohexaose  (cytosol)
   Genes: 1340495_._3_._peg_._90

144. ATP:nucleoside-phosphate phosphotransferase, EC 2.7.4.4
   ATP + Nucleoside phosphate <-> ADP + NDP  (cytosol)
   Genes: 1340495_._3_._peg_._349 or 1340495_._3_._peg_._795

145. myristoyl-lipoteichoic acid synthesis (n=24), unlinked, D-alanine substituted
   24 ATP + 24 D-Alanine + Myristoyllipoteichoic acid (n=24), linked, unsubstituted -> 24 PPi + 24 AMP + 50 H+ + Myristoyllipoteichoic acid (n=24), linked, D-alanine substituted  (cytosol)
   Genes: 1340495_._3_._peg_._1711

146. L-Serine hydro-lyase (adding homocysteine), EC 4.2.1.22
   L-Serine + Homocysteine <-> H2O + Cystathionine  (cytosol)
   Genes: 1340495_._3_._peg_._408 or 1340495_._3_._peg_._408

147. diacylglycerol kinase (n-C14:1), EC 2.7.1.107
   ATP + 1,2-Diacyl-sn-glycerol ditetradec-7-enoyl <-> ADP + 1,2-ditetradec-7-enoyl-sn-glycerol 3-phosphate  (cytosol)
   Genes: 1340495_._3_._peg_._1172

148. CDP-diacylglycerol synthetase (n-C14:1), EC 2.7.7.41
   CTP + 1,2-ditetradec-7-enoyl-sn-glycerol 3-phosphate <-> PPi + H+ + CDP-1,2-ditetradec-7-enoylglycerol  (cytosol)
   Genes: 1340495_._3_._peg_._1220

149. O3-acetyl-L-serine:thiosulfate 2-amino-2-carboxyethyltransferase (reducing, L-cysteine-forming), EC 2.5.1.47, 2.5.1.49
   H2S2O3 + O-Acetyl-L-serine + trdrd -> Acetate + H+ + Sulfite + L-Cysteine + trdox  (cytosol)
   Genes: 1340495_._3_._peg_._251

150. citrate oxaloacetate-lyase (forming acetate from the pro-S carboxymethyl group of citrate), EC 4.1.3.6
   Citrate <-> Acetate + Oxaloacetate  (cytosol)
   Genes: 1340495_._3_._peg_._442 or 1340495_._3_._peg_._443 or 1340495_._3_._peg_._441

151. quinone reductase, EC 1.6.5.2, 1.6.5.3
   NADH + H+ + 2-Demethylmenaquinone 8 -> NAD + 2-Demethylmenaquinol 8  (cytosol)
   Genes: 1340495_._3_._peg_._1410

152. rxn03185, EC 2.4.99.8
   CMP-N-acetylneuraminate + GD1a <-> CMP + H+ + GT1b  (cytosol)
   Genes: 1340495_._3_._peg_._790

153. rxn02687, EC 1.1.1.379, 1.2.1.-
   NAD + (R)-Mandelate <-> NADH + H+ + Benzoylformate  (cytosol)
   Genes: 1340495_._3_._peg_._1290

154. 2-Aryl-2-methylmalonate carboxy-lyase, EC 4.1.1.76
   H+ + 2-Aryl-2-methylmalonate <-> CO2 + 2-Arylpropionate  (cytosol)
   Genes: 1340495_._3_._peg_._1423

155. ATP:sedoheptulose 1-phosphotransferase, EC 2.7.1.3
   ATP + Volemulose <-> ADP + Sedoheptulose 1-phosphate  (cytosol)
   Genes: 1340495_._3_._peg_._366

156. reduced-riboflavin:NAD+ oxidoreductase, EC 1.5.1.30, 1.5.1.41
   NADH + 2 H+ + Riboflavin <-> NAD + Reduced riboflavin  (cytosol)
   Genes: 1340495_._3_._peg_._787

157. 2-Acetolactate carboxy-lyase, EC 4.1.1.5
   H+ + ALCTT -> CO2 + ACTN  (cytosol)
   Genes: 1340495_._3_._peg_._1827

158. NAD kinase (dTTP), EC 2.7.1.23
   NAD + TTP <-> NADP + H+ + dTDP  (cytosol)
   Genes: 1340495_._3_._peg_._1341

159. methionyl aminopeptidase
   H2O + gly-pro-L -> Glycine + L-Proline  (cytosol)
   Genes: 1340495_._3_._peg_._594 or 1340495_._3_._peg_._783

160. lactate oxidation, EC 1.1.2.3
   L-Lactate + Ubiquinone-8 -> Pyruvate + Ubiquinol-8  (cytosol)
   Genes: 1340495_._3_._peg_._1063 or 1340495_._3_._peg_._1195 or 1340495_._3_._peg_._1769 or 1340495_._3_._peg_._436 or 1340495_._3_._peg_._692

161. 2-Acetolactate pyruvate-lyase (carboxylating), EC 2.2.1.6
   TPP + ALCTT <-> Pyruvate + 2-Hydroxyethyl-ThPP  (cytosol)
   Genes: 1340495_._3_._peg_._1828

162. isopentadecanoyl-Diacylglycerol kinase, EC 2.7.1.107
   ATP + 1,2-Diisopentadecanoyl-sn-glycerol <-> ADP + 1,2-diisopentadecanoyl-sn-glycerol 3-phosphate  (cytosol)
   Genes: 1340495_._3_._peg_._1172

163. isopentadecanoyl-phosphatidate cytidylyltransferase, EC 2.7.7.41
   CTP + 1,2-diisopentadecanoyl-sn-glycerol 3-phosphate <-> PPi + H+ + CDP-1,2-diisopentadecanoylglycerol  (cytosol)
   Genes: 1340495_._3_._peg_._1220

164. Biuret amidohydrolase, EC 3.5.1.84
   H2O + H+ + Biuret <-> CO2 + NH3 + Urea  (cytosol)
   Genes: 1340495_._3_._peg_._1278 or 1340495_._3_._peg_._744

165. diacylglycerol kinase (n-C18:1), EC 2.7.1.107
   ATP + 1,2-Diacyl-sn-glycerol dioctadec-11-enoyl <-> ADP + 1,2-dioctadec-11-enoyl-sn-glycerol 3-phosphate  (cytosol)
   Genes: 1340495_._3_._peg_._1172

166. CDP-diacylglycerol synthetase (n-C18:1), EC 2.7.7.41
   CTP + 1,2-dioctadec-11-enoyl-sn-glycerol 3-phosphate <-> PPi + H+ + CDP-1,2-dioctadec-11-enoylglycerol  (cytosol)
   Genes: 1340495_._3_._peg_._1220

167. diacylglycerol kinase (n-C16:0), EC 2.7.1.107
   ATP + 1,2-Diacyl-sn-glycerol dihexadecanoyl <-> ADP + 1,2-dihexadecanoyl-sn-glycerol 3-phosphate  (cytosol)
   Genes: 1340495_._3_._peg_._1172

168. CDP-diacylglycerol synthetase (n-C16:0), EC 2.7.7.41
   CTP + 1,2-dihexadecanoyl-sn-glycerol 3-phosphate <-> PPi + H+ + CDP-1,2-dihexadecanoylglycerol  (cytosol)
   Genes: 1340495_._3_._peg_._1220

169. isopentadecanoyl-lipoteichoic acid synthesis (n=24), unlinked, D-alanine substituted
   24 ATP + 24 D-Alanine + Isopentadecanoyllipoteichoic acid (n=24), linked, unsubstituted -> 24 PPi + 24 AMP + 48 H+ + Isopentadecanoyllipoteichoic acid (n=24), linked, D-alanine substituted  (cytosol)
   Genes: 1340495_._3_._peg_._1711

170. 14-methyl-trans-pentadec-2-enoyl-ACP:NAD+ oxidoreductase (A-specific), EC 1.3.1.0
   NADH + H+ + 14-methyl-trans-pentadec-2-enoyl-ACP -> NAD + 14-methyl-pentadecanoyl-ACP  (cytosol)
   Genes: 1340495_._3_._peg_._987

171. Undecaprenyl-diphospho-N-acetylmuramoyl-(N-acetylglucosamine)-, EC 6.3.1.2
   ATP + NH3 + Undecaprenyl-diphospho-N-acetylmuramoyl-(N-acetylglucosamine)-L-alanyl-D-glutamyl-L-lysyl-D-alanyl-D-alanine -> ADP + Phosphate + H+ + Undecaprenyl-diphospho-N-acetylmuramoyl-(N-acetylglucosamine)-L-alanyl-D-glutaminyl-L-lysyl-D-alanyl-D-alanine  (cytosol)
   Genes: 1340495_._3_._peg_._767

172. 10-methyl-trans-undec-2-enoyl-ACP:NAD+ oxidoreductase (A-specific), EC 1.3.1.0
   NADH + H+ + 10-methyl-trans-undec-2-enoyl-ACP -> NAD + 10-methyl-undecanoyl-ACP  (cytosol)
   Genes: 1340495_._3_._peg_._987

173. 10-methyl-undecanoyl-ACP:malonyl-[acyl-carrier-protein] C-acyltransferase (decarboxylating), EC 2.3.1.0
   Malonyl-acyl-carrierprotein- + 10-methyl-undecanoyl-ACP -> CO2 + ACP + 12-methyl-3-oxo-tridecanoyl-ACP  (cytosol)
   Genes: 1340495_._3_._peg_._977 and 1340495_._3_._peg_._981

174. 6-methyl-trans-hept-2-enoyl-ACP:NAD+ oxidoreductase (A-specific), EC 1.3.1.0
   NADH + H+ + 6-methyl-trans-hept-2-enoyl-ACP -> NAD + 6-methyl-heptanoyl-ACP  (cytosol)
   Genes: 1340495_._3_._peg_._987

175. 6-methyl-heptanoyl-ACP:malonyl-[acyl-carrier-protein] C-acyltransferase (decarboxylating), EC 2.3.1.0
   Malonyl-acyl-carrierprotein- + 6-methyl-heptanoyl-ACP -> CO2 + ACP + 8-methyl-3-oxo-nonanoyl-ACP  (cytosol)
   Genes: 1340495_._3_._peg_._977 and 1340495_._3_._peg_._981

176. guanylate kinase (GMP:dATP)
   H+ + dATP + GMP <-> GDP + dADP  (cytosol)
   Genes: 1340495_._3_._peg_._349 or 1340495_._3_._peg_._795

177. rxn03282, EC 1.1.1.1
   NAD + 5beta-Cholestane-3alpha,7alpha,26-triol <-> NADH + H+ + 3alpha,7alpha-Dihydroxy-5beta-cholestan-26-al  (cytosol)
   Genes: 1340495_._3_._peg_._1619 or 1340495_._3_._peg_._2020 or 1340495_._3_._peg_._429 or 1340495_._3_._peg_._478

178. Isomaltose 6-alpha-D-glucanohydrolase, EC 3.2.1.10
   H2O + Brachiose -> 2 D-Glucose  (cytosol)
   Genes: 1340495_._3_._peg_._90

179. RNA transcription
   -> RNA transcription  (cytosol)
   Genes: 1340495_._3_._peg_._1166 and 1340495_._3_._peg_._1215 and 1340495_._3_._peg_._1893 and 1340495_._3_._peg_._23 and 1340495_._3_._peg_._24 and 1340495_._3_._peg_._482 and 1340495_._3_._peg_._483 and 1340495_._3_._peg_._517 and 1340495_._3_._peg_._812

180. N-Methylhexanamide amidohydrolase, EC 3.5.1.39
   H2O + N-Methylhexanamide <-> Methanamine + Hexanoate  (cytosol)
   Genes: 1340495_._3_._peg_._1397

181. alpha-D-Hexose 1-phosphate 1,6-phosphomutase, EC 5.4.2.2
   alpha-D-Hexose 1-phosphate <-> alpha-D-Hexose 6-phosphate  (cytosol)
   Genes: 1340495_._3_._peg_._64

182. Acetyl-CoA:maltose O-acetyltransferase, EC 2.3.1.79
   Acetyl-CoA + Maltose -> CoA + Acetyl-maltose  (cytosol)
   Genes: 1340495_._3_._peg_._1436

183. isotetradecanoyl-lipoteichoic acid synthesis (n=24), unlinked, D-alanine substituted
   24 ATP + 24 D-Alanine + Isotetradecanoyllipoteichoic acid (n=24), linked, unsubstituted -> 24 PPi + 24 AMP + 48 H+ + Isotetradecanoyllipoteichoic acid (n=24), linked, D-alanine substituted  (cytosol)
   Genes: 1340495_._3_._peg_._1711

184. aminopeptidase, EC 3.4.13.18
   H2O + Ala-Leu -> L-Alanine + L-Leucine  (cytosol)
   Genes: 1340495_._3_._peg_._594 or 1340495_._3_._peg_._783

185. Secondary_alcohol:NAD+ oxidoreductase, EC 1.1.1.1
   NAD + Secondary alcohol <-> NADH + H+ + Ketone  (cytosol)
   Genes: 1340495_._3_._peg_._1619 or 1340495_._3_._peg_._2020 or 1340495_._3_._peg_._429 or 1340495_._3_._peg_._478

186. myristoyl-lipoteichoic acid synthesis (n=24), linked, glucose substituted, EC 2.4.1.52
   24 UDP-glucose + Myristoyllipoteichoic acid (n=24), linked, unsubstituted <-> 24 UDP + Myristoyllipoteichoic acid (n=24), linked, glucose substituted  (cytosol)
   Genes: 1340495_._3_._peg_._86

187. Protein biosynthesis
   -> Protein biosynthesis  (cytosol)
   Genes: (1340495_._3_._peg_._188 or 1340495_._3_._peg_._1924) and (1340495_._3_._peg_._504 or 1340495_._3_._peg_._834) and 1340495_._3_._peg_._11 and 1340495_._3_._peg_._1168 and 1340495_._3_._peg_._1169 and 1340495_._3_._peg_._1183 and 1340495_._3_._peg_._1186 and 1340495_._3_._peg_._1225 and 1340495_._3_._peg_._1260 and 1340495_._3_._peg_._1261 and 1340495_._3_._peg_._13 and 1340495_._3_._peg_._1314 and 1340495_._3_._peg_._1385 and 1340495_._3_._peg_._1415 and 1340495_._3_._peg_._1419 and 1340495_._3_._peg_._145 and 1340495_._3_._peg_._1627 and 1340495_._3_._peg_._1633 and 1340495_._3_._peg_._1639 and 1340495_._3_._peg_._1689 and 1340495_._3_._peg_._1694 and 1340495_._3_._peg_._172 and 1340495_._3_._peg_._1728 and 1340495_._3_._peg_._1748 and 1340495_._3_._peg_._1755 and 1340495_._3_._peg_._1812 and 1340495_._3_._peg_._1866 and 1340495_._3_._peg_._1894 and 1340495_._3_._peg_._486 and 1340495_._3_._peg_._487 and 1340495_._3_._peg_._490 and 1340495_._3_._peg_._491 and 1340495_._3_._peg_._492 and 1340495_._3_._peg_._493 and 1340495_._3_._peg_._494 and 1340495_._3_._peg_._495 and 1340495_._3_._peg_._496 and 1340495_._3_._peg_._497 and 1340495_._3_._peg_._498 and 1340495_._3_._peg_._499 and 1340495_._3_._peg_._500 and 1340495_._3_._peg_._501 and 1340495_._3_._peg_._502 and 1340495_._3_._peg_._503 and 1340495_._3_._peg_._505 and 1340495_._3_._peg_._506 and 1340495_._3_._peg_._507 and 1340495_._3_._peg_._508 and 1340495_._3_._peg_._509 and 1340495_._3_._peg_._510 and 1340495_._3_._peg_._514 and 1340495_._3_._peg_._515 and 1340495_._3_._peg_._516 and 1340495_._3_._peg_._518 and 1340495_._3_._peg_._523 and 1340495_._3_._peg_._524 and 1340495_._3_._peg_._532 and 1340495_._3_._peg_._533 and 1340495_._3_._peg_._534 and 1340495_._3_._peg_._669 and 1340495_._3_._peg_._694 and 1340495_._3_._peg_._727 and 1340495_._3_._peg_._728 and 1340495_._3_._peg_._739 and 1340495_._3_._peg_._750 and 1340495_._3_._peg_._751 and 1340495_._3_._peg_._759 and 1340495_._3_._peg_._768 and 1340495_._3_._peg_._779 and 1340495_._3_._peg_._781 and 1340495_._3_._peg_._799 and 1340495_._3_._peg_._806 and 1340495_._3_._peg_._817 and 1340495_._3_._peg_._822 and 1340495_._3_._peg_._9

188. isohexadecanoyl-Diacylglycerol kinase, EC 2.7.1.107
   ATP + 1,2-Diisohexadecanoyl-sn-glycerol <-> ADP + 1,2-diisohexadecanoyl-sn-glycerol 3-phosphate  (cytosol)
   Genes: 1340495_._3_._peg_._1172

189. isohexadecanoyl-phosphatidate cytidylyltransferase, EC 2.7.7.41
   CTP + 1,2-diisohexadecanoyl-sn-glycerol 3-phosphate <-> PPi + H+ + CDP-1,2-diisohexadecanoylglycerol  (cytosol)
   Genes: 1340495_._3_._peg_._1220

190. palmitoyl-lipoteichoic acid synthesis (n=24), unlinked, D-alanine substituted
   24 ATP + 24 D-Alanine + Palmitoyllipoteichoic acid (n=24), linked, unsubstituted -> 24 PPi + 24 AMP + 48 H+ + Palmitoyllipoteichoic acid (n=24), linked, D-alanine substituted  (cytosol)
   Genes: 1340495_._3_._peg_._1711

191. isohexadecanoyl-lipoteichoic acid synthesis (n=24), unlinked, D-alanine substituted
   24 ATP + 24 D-Alanine + Isohexadecanoyllipoteichoic acid (n=24), linked, unsubstituted -> 24 PPi + 24 AMP + 48 H+ + Isohexadecanoyllipoteichoic acid (n=24), linked, D-alanine substituted  (cytosol)
   Genes: 1340495_._3_._peg_._1711

192. Maltodextrin glucosidase (dextrin)
   5 H2O + Dextrin -> 6 D-Glucose  (cytosol)
   Genes: 1340495_._3_._peg_._90

193. anteisopentadecanoyl-lipoteichoic acid synthesis (n=24), linked, glucose substituted, EC 2.4.1.52
   24 UDP-glucose + Anteisopentadecanoyllipoteichoic acid (n=24), linked, unsubstituted <-> 24 UDP + Anteisopentadecanoyllipoteichoic acid (n=24), linked, glucose substituted  (cytosol)
   Genes: 1340495_._3_._peg_._86

194. UDPglucosamine 4-epimerase, EC 5.1.3.16
   UDP-glucosamine <-> UDP-galactosamine  (cytosol)
   Genes: 1340495_._3_._peg_._1601 or 1340495_._3_._peg_._876

195. ATP:erythritol 4-phosphotransferase, EC 2.7.1.27
   ATP + Phycite <-> ADP + D-Erythritol 4-phosphate  (cytosol)
   Genes: 1340495_._3_._peg_._865

196. 3-Oxooctodecanoyl-ACP:malonyl-[acyl-carrier-protein] C-acyltransferase (decarboxylating), EC 2.3.1.0
   hexadecanoyl-acp + Malonyl-acyl-carrierprotein- -> CO2 + ACP + 3-Oxooctodecanoyl-ACP  (cytosol)
   Genes: 1340495_._3_._peg_._977 and 1340495_._3_._peg_._981

197. rxn04132
   H2O + 5-Hydroxyisourate -> CO2 + H+ + (R)-Allantoin  (cytosol)

198. ATP:viomycin O-phosphotransferase, EC 2.7.1.103
   ATP + Viomycin <-> ADP + H+ + O-Phosphoviomycin  (cytosol)
   Genes: 1340495_._3_._peg_._1172

199. anteisopentadecanoyl-Diacylglycerol kinase, EC 2.7.1.107
   ATP + 1,2-Dianteisopentadecanoyl-sn-glycerol <-> ADP + 1,2-dianteisopentadecanoyl-sn-glycerol 3-phosphate  (cytosol)
   Genes: 1340495_._3_._peg_._1172

200. anteisopentadecanoyl-phosphatidate cytidylyltransferase, EC 2.7.7.41
   CTP + 1,2-dianteisopentadecanoyl-sn-glycerol 3-phosphate <-> PPi + H+ + CDP-1,2-dianteisopentadecanoylglycerol  (cytosol)
   Genes: 1340495_._3_._peg_._1220

201. anteisopentadecanoyl-lipoteichoic acid synthesis (n=24), unlinked, D-alanine substituted
   24 ATP + 24 D-Alanine + Anteisopentadecanoyllipoteichoic acid (n=24), linked, unsubstituted -> 24 PPi + 24 AMP + 47 H+ + Anteisopentadecanoyllipoteichoic acid (n=24), linked, D-alanine substituted  (cytosol)
   Genes: 1340495_._3_._peg_._1711

202. ATP:protein-L-histidine N(pi)-phosphotransferase, EC 2.7.13.1
   ATP + Protein histidine <-> ADP + H+ + Protein N-pros-phosphohistidine  (cytosol)
   Genes: 1340495_._3_._peg_._1358

203. L-Serine hydro-lyase (adding homocysteine), EC 4.2.1.22
   L-Serine + Selenohomocysteine <-> H2O + Selenocystathionine  (cytosol)
   Genes: 1340495_._3_._peg_._408

204. isotetradecanoyl-lipoteichoic acid synthesis (n=24), linked, glucose substituted, EC 2.4.1.52
   24 UDP-glucose + Isotetradecanoyllipoteichoic acid (n=24), linked, unsubstituted <-> 24 UDP + Isotetradecanoyllipoteichoic acid (n=24), linked, glucose substituted  (cytosol)
   Genes: 1340495_._3_._peg_._86

205. rxn06750, EC 2.4.99.8
   CMP-N-acetylneuraminate + GM2 <-> CMP + H+ + GD2  (cytosol)
   Genes: 1340495_._3_._peg_._790

206. 4-methyl-trans-pent-2-enoyl-ACP:NAD+ oxidoreductase (A-specific), EC 1.3.1.0
   NADH + H+ + 4-methyl-trans-pent-2-enoyl-ACP -> NAD + 4-methyl-pentanoyl-ACP  (cytosol)
   Genes: 1340495_._3_._peg_._987

207. 4-methyl-pentanoyl-ACP:malonyl-[acyl-carrier-protein] C-acyltransferase (decarboxylating), EC 2.3.1.0
   Malonyl-acyl-carrierprotein- + 4-methyl-pentanoyl-ACP -> CO2 + ACP + 6-methyl-3-oxo-heptanoyl-ACP  (cytosol)
   Genes: 1340495_._3_._peg_._977 and 1340495_._3_._peg_._981

208. 12-methyl-trans-tridec-2-enoyl-ACP:NAD+ oxidoreductase (A-specific), EC 1.3.1.0
   NADH + H+ + 12-methyl-trans-tridec-2-enoyl-ACP -> NAD + 12-methyl-tridecanoyl-ACP  (cytosol)
   Genes: 1340495_._3_._peg_._987

209. 12-methyl-tridecanoyl-ACP:malonyl-[acyl-carrier-protein] C-acyltransferase (decarboxylating), EC 2.3.1.0
   Malonyl-acyl-carrierprotein- + 12-methyl-tridecanoyl-ACP -> CO2 + ACP + 14-methyl-3-oxo-pentadecanoyl-ACP  (cytosol)
   Genes: 1340495_._3_._peg_._977 and 1340495_._3_._peg_._981

210. [Protein]-L-serine epimerase, EC 5.1.1.16
   Protein serine <-> [Protein]-D-serine  (cytosol)
   Genes: 1340495_._3_._peg_._1377

211. CMP-N-acetylneuraminate:alpha-N-acetylneuraminyl-2,3-beta-D-galactoside alpha-2,8-N-acetylneuraminyltransferase, EC 2.4.99.8
   CMP-N-acetylneuraminate + alpha-N-Acetylneuraminyl-2,3-beta-D-galactosyl-R <-> CMP + H+ + alpha-N-Acetylneuraminyl-2,8-alpha-N-acetylneuraminyl-2,3-beta-D- galactosyl-R  (cytosol)
   Genes: 1340495_._3_._peg_._790

212. isohexadecanoyl-lipoteichoic acid synthesis (n=24), linked, glucose substituted, EC 2.4.1.52
   24 UDP-glucose + Isohexadecanoyllipoteichoic acid (n=24), linked, unsubstituted <-> 24 UDP + Isohexadecanoyllipoteichoic acid (n=24), linked, glucose substituted  (cytosol)
   Genes: 1340495_._3_._peg_._86

213. Lysolecithin 2,3-acylmutase, EC 5.4.1.1
   3-Lysolecithin <-> 2-Lysolecithin  (cytosol)
   Genes: 1340495_._3_._peg_._1525 or 1340495_._3_._peg_._1562

214. 3-Hydroxy-2-methylpropanoate:NAD+ oxidoreductase, EC 1.1.1.31
   NAD + 3-Hydroxyisobutyrate <-> NADH + H+ + 3-Oxo-2-methylpropanoate  (cytosol)
   Genes: 1340495_._3_._peg_._1859

215. Dihydrolipoamide:NAD+ oxidoreductase, EC 1.8.1.4
   NAD + Dihydrolipoamide <-> NADH + H+ + Lipoamide  (cytosol)
   Genes: 1340495_._3_._peg_._1274 or 1340495_._3_._peg_._1789

216. diacylglycerol kinase (n-C12:0), EC 2.7.1.107
   ATP + 1,2-Diacyl-sn-glycerol didodecanoyl <-> ADP + 1,2-didodecanoyl-sn-glycerol 3-phosphate  (cytosol)
   Genes: 1340495_._3_._peg_._1172

217. CDP-diacylglycerol synthetase (n-C12:0), EC 2.7.7.41
   CTP + 1,2-didodecanoyl-sn-glycerol 3-phosphate <-> PPi + H+ + CDP-1,2-didodecanoylglycerol  (cytosol)
   Genes: 1340495_._3_._peg_._1220

218. glucosyltransferase III (LPS core synthesis)
   UDP-glucose + glucosyl-galactosyl-glucosyl-inner core oligosaccharide lipid A <-> UDP + glucosyl-glucosyl-galactosyl-glucosyl-inner core oligosaccharide lipid A  (cytosol)
   Genes: 1340495_._3_._peg_._1029

219. 8-methyl-trans-non-2-enoyl-ACP:NAD+ oxidoreductase (A-specific), EC 1.3.1.0
   NADH + H+ + 8-methyl-trans-non-2-enoyl-ACP -> NAD + 8-methyl-nonanoyl-ACP  (cytosol)
   Genes: 1340495_._3_._peg_._987

220. 8-methyl-nonanoyl-ACP:malonyl-[acyl-carrier-protein] C-acyltransferase (decarboxylating), EC 2.3.1.0
   Malonyl-acyl-carrierprotein- + 8-methyl-nonanoyl-ACP -> CO2 + ACP + 10-methyl-3-oxo-undecanoyl-ACP  (cytosol)
   Genes: 1340495_._3_._peg_._977 and 1340495_._3_._peg_._981

221. Undecaprenyl-diphospho-N-acetylmuramoyl-(N-acetylglucosamine)-, EC 6.3.1.2
   ATP + NH3 + Undecaprenyl-diphospho-N-acetylmuramoyl--N-acetylglucosamine-L-ala-D-glu-meso-2-6-diaminopimeloyl-D-ala-D-ala -> ADP + Phosphate + H+ + Undecaprenyl-diphospho-N-acetylmuramoyl-(N-acetylglucosamine)-L-alanyl-D-glutaminyl-meso-2,6-diaminopimeloyl-D-alanyl-D-alanine  (cytosol)
   Genes: 1340495_._3_._peg_._767

222. adenylate kinase (Inorganic triphosphate)
   AMP + Triphosphate <-> ADP + PPi  (cytosol)
   Genes: 1340495_._3_._peg_._512

223. rxn04133
   H2O + 5-Hydroxyisourate -> CO2 + H+ + Allantoin  (cytosol)

224. Acetamide amidohydrolase, EC 3.5.1.4
   H2O + Acetamide -> NH3 + Acetate  (cytosol)
   Genes: 1340495_._3_._peg_._1594

225. hydrogen peroxide reductase (thioredoxin), EC 1.11.1.-
   H2O2 + trdrd -> 2 H2O + trdox  (cytosol)
   Genes: Thioredoxin or Thioredoxin

226. trans-Octodec-2-enoyl-ACP:NAD+ oxidoreductase (A-specific), EC 1.3.1.0
   NADH + H+ + trans-Octodec-2-enoyl-ACP -> NAD + Octodecanoyl-ACP  (cytosol)
   Genes: 1340495_._3_._peg_._987

227. isotetradecanoyl-Diacylglycerol kinase, EC 2.7.1.107
   ATP + 1,2-Diisotetradecanoyl-sn-glycerol <-> ADP + 1,2-diisotetradecanoyl-sn-glycerol 3-phosphate  (cytosol)
   Genes: 1340495_._3_._peg_._1172

228. isotetradecanoyl-phosphatidate cytidylyltransferase, EC 2.7.7.41
   CTP + 1,2-diisotetradecanoyl-sn-glycerol 3-phosphate <-> PPi + H+ + CDP-1,2-diisotetradecanoylglycerol  (cytosol)
   Genes: 1340495_._3_._peg_._1220

229. rxn06759, EC 2.4.99.8
   CMP-N-acetylneuraminate + GM1 <-> CMP + H+ + GD1b  (cytosol)
   Genes: 1340495_._3_._peg_._790

230. diacylglycerol kinase (n-C14:0), EC 2.7.1.107
   ATP + 1,2-Diacyl-sn-glycerol ditetradecanoyl <-> ADP + 1,2-ditetradecanoyl-sn-glycerol 3-phosphate  (cytosol)
   Genes: 1340495_._3_._peg_._1172

231. CDP-diacylglycerol synthetase (n-C14:0), EC 2.7.7.41
   CTP + 1,2-ditetradecanoyl-sn-glycerol 3-phosphate <-> PPi + H+ + CDP-1,2-ditetradecanoylglycerol  (cytosol)
   Genes: 1340495_._3_._peg_._1220

232. 2-dehydropantoate formaldehyde-lyase (3-methyl-2-oxobutanoate-forming), EC 2.1.2.11, 4.1.2.12
   2-Dehydropantoate <-> Formaldehyde + 3-Methyl-2-oxobutanoate  (cytosol)
   Genes: 1340495_._3_._peg_._1816

233. formaldehyde:NAD+ oxidoreductase (mycothiol-formylating), EC 1.2.1.-, 1.2.1.66
   NAD + Formaldehyde + Mycothiol <-> NADH + H+ + S-Formylmycothiol  (cytosol)
   Genes: 1340495_._3_._peg_._1290

234. diacylglycerol kinase (n-C16:1), EC 2.7.1.107
   ATP + 1,2-Diacyl-sn-glycerol dihexadec-9-enoyl <-> ADP + 1,2-dihexadec-9-enoyl-sn-glycerol 3-phosphate  (cytosol)
   Genes: 1340495_._3_._peg_._1172

235. CDP-diacylglycerol synthetase (n-C16:1), EC 2.7.7.41
   CTP + 1,2-dihexadec-9-enoyl-sn-glycerol 3-phosphate <-> PPi + H+ + CDP-1,2-dihexadec-9-enoylglycerol  (cytosol)
   Genes: 1340495_._3_._peg_._1220

236. trans-hexaprenyltranstransferase, EC 2.5.1.-, 2.5.1.30
   Isopentenyldiphosphate + all-trans-Hexaprenyl diphosphate -> PPi + H+ + all-trans-Heptaprenyl diphosphate  (cytosol)

237. rxn12008, EC 2.5.1.-
   Isopentenyldiphosphate + all-trans-Heptaprenyl diphosphate -> PPi + H+ + Farnesylfarnesylgeraniol  (cytosol)

238. Lysophospholipase L1 (2-acylglycerophosphoglycerol, n-C18:0) (periplasm), EC 3.1.1.5
   H+ + ocdca + Glycerophosphoglycerol -> H2O + 1-Acyl-sn-glycero-3-phosphoglycerol octadecanoyl  (cytosol)

239. Phospholipase A2 (phosphatidylglycerol, n-C18:0) (periplasm), EC 3.1.1.4
   H+ + ocdca + 1-Acyl-sn-glycero-3-phosphoglycerol octadecanoyl -> H2O + Phosphatidylglycerol dioctadecanoyl  (cytosol)

240. stearoyl-cardiolipin synthase
   2 Phosphatidylglycerol dioctadecanoyl -> Glycerol + Stearoylcardiolipin (B. subtilis)  (cytosol)

241. 2-octaprenyl-6-methoxyphenol hydroxylase
   O2 + 2-Octaprenyl-6-methoxyphenol -> H2O + 2-Octaprenyl-6-methoxy-1,4-benzoquinone  (cytosol)

242. acyl-CoA dehydrogenase (isovaleryl-CoA), EC 1.3.99.10
   NADH + H+ + Dimethylacryloyl-CoA -> NAD + Isovaleryl-CoA  (cytosol)

243. CDP-glycerol:poly(glycerophosphate) glycerophosphotransferase, EC 2.7.8.12
   45 CDPglycerol + N-Acetyl-beta-D-mannosaminyl-1,4-N-acetyl-D- glucosaminyldiphosphoundecaprenol -> 45 CMP + 45 H+ + Prenol-45n teichoic acid  (cytosol)

244. Poly(glycerol-phosphate) alpha-glucosyltransferase, EC 2.4.1.52
   45 UDP-glucose + Prenol-45n teichoic acid <-> 45 UDP + Prenol-45n teichoic acid-glucose substituted  (cytosol)
   Genes: 1340495_._3_._peg_._86

245. D-alanine-poly(phosphoribitol) ligase, EC 6.1.1.13
   45 ATP + 45 D-Alanine + Prenol-45n teichoic acid -> 45 PPi + 45 AMP + 90 H+ + Prenol-45n teichoic acid-alanine substituted  (cytosol)
   Genes: 1340495_._3_._peg_._1708 and 1340495_._3_._peg_._1709 and 1340495_._3_._peg_._1711

246. isoheptadecanoyl-UDP-glucosyltransferase (monoglucosyl)
   UDP-glucose + 1,2-Diisoheptadecanoyl-sn-glycerol -> UDP + Monoglucosyl-1,2 diisoheptadecanoylglycerol  (cytosol)

247. isoheptadecanoyl-UDP-glucosyltransferase (diglucosyl)
   UDP-glucose + Monoglucosyl-1,2 diisoheptadecanoylglycerol -> UDP + Diglucosyl-1,2 diisoheptadecanoylglycerol  (cytosol)

248. isoheptadecanoyl-lipoteichoic acid synthesis (n=24), linked, unsubstituted, EC 2.7.8.12
   24 CDPglycerol + Diglucosyl-1,2 diisoheptadecanoylglycerol -> 24 CMP + 24 H+ + Isoheptadecanoyllipoteichoic acid (n=24), linked, unsubstituted  (cytosol)

249. isoheptadecanoyl-lipoteichoic acid synthesis (n=24), linked, glucose substituted, EC 2.4.1.52
   24 UDP-glucose + Isoheptadecanoyllipoteichoic acid (n=24), linked, unsubstituted <-> 24 UDP + Isoheptadecanoyllipoteichoic acid (n=24), linked, glucose substituted  (cytosol)
   Genes: 1340495_._3_._peg_._86

250. isoheptadecanoyl-lipoteichoic acid synthesis (n=24), unlinked, D-alanine substituted
   24 ATP + 24 D-Alanine + Isoheptadecanoyllipoteichoic acid (n=24), linked, unsubstituted -> 24 PPi + 24 AMP + 48 H+ + Isoheptadecanoyllipoteichoic acid (n=24), linked, D-alanine substituted  (cytosol)
   Genes: 1340495_._3_._peg_._1711

251. isoheptadecanoyl-lipoteichoic acid synthesis (n=24), linked, N-acetylglucosamine substituted, EC 2.7.8.-
   24 UDP-N-acetylglucosamine + Isoheptadecanoyllipoteichoic acid (n=24), linked, unsubstituted -> 24 UDP + Isoheptadecanoyllipoteichoic acid (n=24), linked, N-acetyl-D-glucosamine  (cytosol)

252. anteisoheptadecanoyl-UDP-glucosyltransferase (monoglucosyl)
   UDP-glucose + 1,2-Dianteisoheptadecanoyl-sn-glycerol -> UDP + Monoglucosyl-1,2 dianteisoheptadecanoylglycerol  (cytosol)

253. anteisoheptadecanoyl-UDP-glucosyltransferase (diglucosyl)
   UDP-glucose + Monoglucosyl-1,2 dianteisoheptadecanoylglycerol -> UDP + Diglucosyl-1,2 dianteisoheptadecanoylglycerol  (cytosol)

254. anteisoheptadecanoyl-lipoteichoic acid synthesis (n=24), linked, unsubstituted, EC 2.7.8.12
   24 CDPglycerol + Diglucosyl-1,2 dianteisoheptadecanoylglycerol -> 24 CMP + 24 H+ + Anteisoheptadecanoyllipoteichoic acid (n=24), linked, unsubstituted  (cytosol)

255. anteisoheptadecanoyl-lipoteichoic acid synthesis (n=24), linked, glucose substituted, EC 2.4.1.52
   24 UDP-glucose + Anteisoheptadecanoyllipoteichoic acid (n=24), linked, unsubstituted <-> 24 UDP + Anteisoheptadecanoyllipoteichoic acid (n=24), linked, glucose substituted  (cytosol)
   Genes: 1340495_._3_._peg_._86

256. anteisoheptadecanoyl-lipoteichoic acid synthesis (n=24), unlinked, D-alanine substituted
   24 ATP + 24 D-Alanine + Anteisoheptadecanoyllipoteichoic acid (n=24), linked, unsubstituted -> 24 PPi + 24 AMP + 48 H+ + Anteisoheptadecanoyllipoteichoic acid (n=24), linked, D-alanine substituted  (cytosol)
   Genes: 1340495_._3_._peg_._1711

257. anteisoheptadecanoyl-lipoteichoic acid synthesis (n=24), linked, N-acetylglucosamine substituted, EC 2.7.8.-
   24 UDP-N-acetylglucosamine + Anteisoheptadecanoyllipoteichoic acid (n=24), linked, unsubstituted -> 24 UDP + Anteisoheptadecanoyllipoteichoic acid (n=24), linked, N-acetyl-D-glucosamine  (cytosol)

258. 2-octaprenylphenol hydroxylase
   O2 + 2 2-Octaprenylphenol -> 2 2-Octaprenyl-6-hydroxyphenol  (cytosol)

259. TECA4S
   H2O + 30 UDP-glucose + 30 UDP-N-acetyl-D-galactosamine -> 30 UDP + 30 H+ + 30 UMP + tcam  (cytosol)

260. Lysophospholipase L2 (2-acylglycerophosphoethanolamine, n-C18:0), EC 3.1.1.5
   H+ + Glycerophosphoethanolamine + ocdca -> H2O + 2-Acyl-sn-glycero-3-phosphoethanolamine (n-C18:0)  (cytosol)

261. Phospholipase A1 (phosphatidylethanolamine, n-C18:0) (periplasm), EC 3.1.1.32
   H+ + ocdca + 2-Acyl-sn-glycero-3-phosphoethanolamine (n-C18:0) -> H2O + phosphatidylethanolamine dioctadecanoyl  (cytosol)

262. (S)-2-methylbutanoyl-CoA:oxygen 2,3-oxidoreductase, EC 1.3.99.2
   2 H2O + 2 Tiglyl-CoA -> O2 + 2 2-Methylbutyryl-CoA  (cytosol)

263. stearoyl-UDP-glucosyltransferase (monoglucosyl)
   UDP-glucose + 1,2-Diacyl-sn-glycerol dioctadecanoyl -> UDP + Monoglucosyl-1,2 distearoylglycerol  (cytosol)

264. stearoyl-UDP-glucosyltransferase (diglucosyl)
   UDP-glucose + Monoglucosyl-1,2 distearoylglycerol -> UDP + Diglucosyl-1,2 distearoylglycerol  (cytosol)

265. stearoyl-lipoteichoic acid synthesis (n=24), linked, unsubstituted, EC 2.7.8.12
   24 CDPglycerol + Diglucosyl-1,2 distearoylglycerol -> 24 CMP + 24 H+ + Stearoyllipoteichoic acid (n=24), linked, unsubstituted  (cytosol)

266. stearoyl-lipoteichoic acid synthesis (n=24), linked, glucose substituted, EC 2.4.1.52
   24 UDP-glucose + Stearoyllipoteichoic acid (n=24), linked, unsubstituted <-> 24 UDP + Stearoyllipoteichoic acid (n=24), linked, glucose substituted  (cytosol)
   Genes: 1340495_._3_._peg_._86

267. stearoyl-lipoteichoic acid synthesis (n=24), unlinked, D-alanine substituted
   24 ATP + 24 D-Alanine + Stearoyllipoteichoic acid (n=24), linked, unsubstituted -> 24 PPi + 24 AMP + 48 H+ + Stearoyllipoteichoic acid (n=24), linked, D-alanine substituted  (cytosol)
   Genes: 1340495_._3_._peg_._1711

268. stearoyl-lipoteichoic acid synthesis (n=24), linked, N-acetylglucosamine substituted, EC 2.7.8.-
   24 UDP-N-acetylglucosamine + Stearoyllipoteichoic acid (n=24), linked, unsubstituted -> 24 UDP + Stearoyllipoteichoic acid (n=24), linked, N-acetyl-D-glucosamine  (cytosol)

269. biotin-carboxyl-carrier-protein:carbon-dioxide ligase (ADP-forming), EC 6.3.4.14
   ATP + H2CO3 + Holo-[carboxylase] <-> ADP + Phosphate + H+ + Carboxybiotin-carboxyl-carrier protein  (cytosol)
   Genes: 1340495_._3_._peg_._982 and 1340495_._3_._peg_._984

270. Acetyl-CoA:carbon-dioxide ligase (ADP-forming), EC 6.4.1.2
   Acetyl-CoA + Carboxybiotin-carboxyl-carrier protein -> Malonyl-CoA + Holo-[carboxylase]  (cytosol)
   Genes: 1340495_._3_._peg_._985 and 1340495_._3_._peg_._986

271. NADH dehydrogenase (menaquinone-8 & 0 protons), EC 1.6.5.3
   NADH + H+ + Menaquinone 8 -> NAD + Menaquinol 8  (cytosol)
   Genes: 1340495_._3_._peg_._1410

272. L-Lactate dehydrogenase (menaquinone), EC 1.1.2.3
   L-Lactate + Menaquinone 8 -> Pyruvate + Menaquinol 8  (cytosol)
   Genes: 1340495_._3_._peg_._1063 or 1340495_._3_._peg_._1195 or 1340495_._3_._peg_._1769 or 1340495_._3_._peg_._436 or 1340495_._3_._peg_._692

273. S-Adenosyl-L-methionine:unsaturated-phospholipid methyltransferase (methenylating), EC 2.1.1.16
   S-Adenosyl-L-methionine + Phospholipid olefinic fatty acid <-> S-Adenosyl-homocysteine + H+ + Phospholipid methylene fatty acid  (cytosol)
   Genes: 1340495_._3_._peg_._831

274. S-adenosylmethione:2-demthylmenaquinone methyltransferase (menaquinone 7)
   S-Adenosyl-homocysteine + H+ + Menaquinone 7 -> S-Adenosyl-L-methionine + 2dmmq7  (cytosol)

275. S-adenosylmethione:2-demethylmenaquinone methyltransferase
   S-Adenosyl-L-methionine + 2-Demethylmenaquinone 8 -> S-Adenosyl-homocysteine + H+ + Menaquinone 8  (cytosol)

276. 1,4-dihydroxy-2-naphthoate octaprenyltransferase
   NADH + CO2 + PPi + H+ + 2dmmq7 -> NAD + 1-4-Dihydroxy-2-naphthoate + all-trans-Heptaprenyl diphosphate  (cytosol)